One subsystem of Path2Models BMID000000140923, a genome-scale metabolic model of Mycobacterium tuberculosis (strain ATCC 25177 / H37Ra): 22 reactions and 41 genes.
The model assigns no subsystems; reactions are grouped by the KEGG pathway of their KEGG reaction, so a group may be only a fragment of its pathway. Arrows are two-way because the pipeline did not curate directions.

1. CDP-diacylglycerol:L-serine 3-phosphatidyltransferase, EC 2.7.8.8
   H(+) + CMP + 3-sn-phosphatidyl-L-serine ⇌ a CDP-diacylglycerol + L-serine  (intracellular)
   Genes: MRA_0441 or MetaCyc_GJ8N_448_MONOMER

2. CTP:phosphatidate cytidyltransferase, EC 2.7.7.41
   H(+) + diphosphate(3-) + a CDP-diacylglycerol ⇌ H(+) + a 1,2-diacylglycerol-3-phosphate + CTP(3-)  (intracellular)
   Genes: MRA_2906 or MetaCyc_GJ8N_3006_MONOMER

3. acyl-CoA:1-acyl-sn-glycerol-3-phosphate 2-O-acyltransferase, EC 2.3.1.51
   a 1,2-diacylglycerol-3-phosphate + CoA ⇌ 1-acyl-sn-glycerol 3-phosphate + acyl-CoA  (intracellular)
   Genes: MRA_2197 or MetaCyc_GJ8N_1995_MONOMER or MetaCyc_GJ8N_2266_MONOMER

4. acyl-CoA:sn-glycerol-3-phosphate 1-O-acyltransferase, EC 2.3.1.15
   CoA + 1-acyl-sn-glycerol 3-phosphate ⇌ acyl-CoA + sn-glycerol 3-phosphate(2-)  (intracellular)
   Genes: MRA_1563 or MRA_2507 or MetaCyc_GJ8N_1612_MONOMER or MetaCyc_GJ8N_2591_MONOMER

5. Phosphatidylglycerol cholinephosphohydrolase, EC 3.1.4.3
   H2O + sn-glycerol 3-phosphate(2-) ⇌ H(+) + 1,2-diacyl-sn-glycerol + sn-glycerol 3-phosphate(2-)  (intracellular)
   Genes: MRA_1766 or MRA_2369 or MRA_2370 or MRA_2371

6. Phosphatidylcholine cholinephosphohydrolase, EC 3.1.4.3
   H(+) + choline phosphate + 1,2-diacyl-sn-glycerol ⇌ a 1,2-diacyl-sn-glycero-3-phosphocholine + H2O  (intracellular)
   Genes: MRA_1766 or MRA_2369 or MRA_2370 or MRA_2371 or MetaCyc_GJ8N_1821_MONOMER or MetaCyc_GJ8N_2449_MONOMER or MetaCyc_GJ8N_2450_MONOMER or MetaCyc_GJ8N_2451_MONOMER

7. Phosphatidylcholine phosphatidohydrolase, EC 3.1.4.4
   H(+) + a 1,2-diacylglycerol-3-phosphate + choline ⇌ a 1,2-diacyl-sn-glycero-3-phosphocholine + H2O  (intracellular)

8. Phosphatidylcholine 1-acylhydrolase, EC 3.1.1.32
   H(+) + 2-acylglycerophosphocholine + fatty acid anion ⇌ H(+) + a 1,2-diacyl-sn-glycero-3-phosphocholine + H2O  (intracellular)

9. Phosphatidylcholine 2-acylhydrolase, EC 3.1.1.4
   H(+) + fatty acid anion + 1-acylglycerophosphocholine ⇌ H(+) + a 1,2-diacyl-sn-glycero-3-phosphocholine + H2O  (intracellular)

10. Phosphatidylethanolamine ethanolaminephosphohydrolase, EC 3.1.4.3
   H2O + sn-glycero-3-phosphoethanolamine zwitterion ⇌ phosphoethanolamine + 1,2-diacyl-sn-glycerol  (intracellular)
   Genes: MRA_1766 or MRA_2369 or MRA_2370 or MRA_2371

11. ATP:1,2-diacylglycerol 3-phosphotransferase, EC 2.7.1.107
   H(+) + a 1,2-diacylglycerol-3-phosphate + ADP ⇌ ATP + 1,2-diacyl-sn-glycerol  (intracellular)
   Genes: MetaCyc_GJ8N_2343_MONOMER

12. sn-Glycero-3-phosphoethanolamine glycerophosphohydrolase, EC 3.1.4.2, 3.1.4.46
   H2O + sn-glycero-3-phosphoethanolamine zwitterion ⇌ H(+) + ethanolamine + sn-glycerol 3-phosphate(2-)  (intracellular)
   Genes: MRA_0326 or MRA_3882

13. L-1-phosphatidylethanolamine:L-serine phosphatidyltransferase, EC 2.7.8.29
   ethanolamine + 3-sn-phosphatidyl-L-serine ⇌ sn-glycero-3-phosphoethanolamine zwitterion + L-serine  (intracellular)
   Genes: MRA_0442

14. Phsophatidyl-L-serine carboxy-lyase, EC 4.1.1.65
   H(+) + 3-sn-phosphatidyl-L-serine ⇌ CO(2) + sn-glycero-3-phosphoethanolamine zwitterion  (intracellular)
   Genes: MRA_0442 or MetaCyc_GJ8N_449_MONOMER

15. sn-Glycerol-3-phosphate:NAD+ 2-oxidoreductase, EC 1.1.1.261, 1.1.1.8, 1.1.1.94
   H(+) + NADH(2-) + glycerone phosphate ⇌ sn-glycerol 3-phosphate(2-) + NAD(+)  (intracellular)
   Genes: MRA_0571 or MRA_3011

16. sn-Glycerol-3-phosphate:NADP+ 2-oxidoreductase, EC 1.1.1.261, 1.1.1.94
   H(+) + NADPH + glycerone phosphate ⇌ NADP(+) + sn-glycerol 3-phosphate(2-)  (intracellular)
   Genes: MRA_0571 or MRA_3011 or MetaCyc_GJ8N_2340_MONOMER or MetaCyc_GJ8N_3451_MONOMER or MetaCyc_GJ8N_580_MONOMER or MetaCyc_GJ8N_3113_MONOMER

17. sn-Glycerol-3-phosphate:(acceptor) 2-oxidoreductase, EC 1.1.5.3, 1.1.99.5
   H(+) + sn-glycerol 3-phosphate(2-) + FAD ⇌ H(+) + FADH2 + glycerone phosphate  (intracellular)
   Genes: MRA_2269 or MRA_3343

18. sn-Glycero-3-phosphocholine glycerophosphohydrolase, EC 3.1.4.2, 3.1.4.46
   H2O + L-alpha-glycerophosphocholine ⇌ H(+) + sn-glycerol 3-phosphate(2-) + choline  (intracellular)
   Genes: MRA_0326 or MRA_3882

19. CDP-diacylglycerol:sn-glycerol-3-phosphate 3-phosphatidyltransferase, EC 2.7.8.5
   H(+) + CMP + 3-(3-sn-phosphatidyl)-sn-glycerol 1-phosphate ⇌ a CDP-diacylglycerol + sn-glycerol 3-phosphate(2-)  (intracellular)
   Genes: MRA_1834 or MRA_2640 or MRA_2772 or MetaCyc_GJ8N_1895_MONOMER or MetaCyc_GJ8N_2729_MONOMER or MetaCyc_GJ8N_2869_MONOMER

20. CDP-diacylglycerol phosphatidylhydrolase, EC 3.6.1.26
   H2O + a CDP-diacylglycerol ⇌ 2 H(+) + a 1,2-diacylglycerol-3-phosphate + CMP  (intracellular)
   Genes: MRA_2306 or MetaCyc_GJ8N_2381_MONOMER

21. Phosphatidylglycerophosphate phosphohydrolase, EC 3.1.3.27
   H2O + 3-(3-sn-phosphatidyl)-sn-glycerol 1-phosphate ⇌ sn-glycerol 3-phosphate(2-) + phosphate  (intracellular)

22. R02744, EC 3.1.1.5
   H2O + 2-acylglycerophosphocholine ⇌ H(+) + L-alpha-glycerophosphocholine + fatty acid anion  (intracellular)
   Genes: MetaCyc_GJ8N_193_MONOMER

Subsystem: Glycerophospholipid metabolism